Generated by homology with MetaCyc database (JunGeng/Microbiota-D3), a genome-scale metabolic model of Clostridium sp.: subsystems with one or two reactions (part 1 of 4)

pyruvate fermentation to lactate
1. L-lactate dehydrogenase, EC 1.1.1.27
   (S)-lactate + NAD+ ⇌ NADH + H+ + pyruvate  (system)
   Genes: WP_008402259.1

CMP-legionaminate biosynthesis I
1. glutamine:fructose-6-phosphate amidotransferase;D-glucosamine-6-phosphate synthase;glutaminemdashfructose-6-phosphate transaminase;glucosamine:fructose-6-phosphate aminotransferase;L-glutaminemdashD-fructose-6-phosphate aminotransferase;glucosamine-fructose-6-phosphate aminotransferase, EC 2.6.1.16
   beta-D-fructofuranose 6-phosphate + L-glutamine ⇌ D-Glucosamine phosphate + L-glutamate  (system)
   Genes: WP_008400457.1 or WP_008401415.1
2. phosphoglucosamine mutase, EC 5.4.2.10
   D-Glucosamine phosphate ⇌ alpha-D-glucosamine 1-phosphate  (system)
   Genes: WP_008401374.1

adenine and adenosine salvage III
1. inosine phosphorylase, EC 2.4.2.1
   inosine + phosphate ⇌ hypoxanthine + alpha-D-ribose-1-phosphate  (system)
   Genes: WP_044945069.1
   Evidence: PMID 11337031
2. hypoxanthine phosphoribosyltransferase, EC 2.4.2.8
   hypoxanthine + 5-phospho-alpha-D-ribose 1-diphosphate → IMP + diphosphate  (system)
   Genes: WP_044946003.1

adenosine nucleotides degradation II
1. inosine phosphorylase, EC 2.4.2.1
   inosine + phosphate ⇌ hypoxanthine + alpha-D-ribose-1-phosphate  (system)
   Genes: WP_044945069.1
   Evidence: PMID 11337031

adenosine nucleotides degradation I
1. IMP dehydrogenase;inosine-5'-monophosphate dehydrogenase;inosine 5'-monophosphate dehydrogenase, EC 1.1.1.205
   IMP + NAD+ + H2O ⇌ NADH + H+ + XMP  (system)
   Genes: WP_008401827.1

inosine 5'-phosphate degradation
1. IMP dehydrogenase;inosine-5'-monophosphate dehydrogenase;inosine 5'-monophosphate dehydrogenase, EC 1.1.1.205
   IMP + NAD+ + H2O ⇌ NADH + H+ + XMP  (system)
   Genes: WP_008401827.1
2. xanthosine phosphorylase;purine nucleoside phosphorylase, EC 2.4.2.1
   phosphate + xanthosine → alpha-D-ribose-1-phosphate + xanthine  (system)
   Genes: WP_044945069.1
   Evidence: PMID 11337031, 12180982

adenine salvage
1. hypoxanthine phosphoribosyltransferase, EC 2.4.2.8
   hypoxanthine + 5-phospho-alpha-D-ribose 1-diphosphate → IMP + diphosphate  (system)
   Genes: WP_044946003.1
2. adenine phosphoribosyltransferase, EC 2.4.2.7
   adenine + 5-phospho-alpha-D-ribose 1-diphosphate → AMP + diphosphate  (system)
   Genes: WP_008401756.1

bacimethrin and bacimethrin pyrophosphate biosynthesis
1. bacimethrin diphosphokinase
   ATP + bacimethrin → AMP + bacimethrin pyrophosphate + H+  (system)
   Genes: WP_008400941.1
   Evidence: PMID 24654570

L-serine biosynthesis II
1. hydroxypyruvate reductase;hydroxypyruvate oxidoreductase;hydroxypyruvate reductase Me, EC 1.1.1.81
   (R)-glycerate + NAD(P)+ ⇌ NADH-P-OR-NOP + hydroxypyruvate + H+  (system)
   Genes: WP_044945140.1

formaldehyde assimilation I (serine pathway)
1. hydroxypyruvate reductase;hydroxypyruvate oxidoreductase;hydroxypyruvate reductase Me, EC 1.1.1.81
   (R)-glycerate + NAD(P)+ ⇌ NADH-P-OR-NOP + hydroxypyruvate + H+  (system)
   Genes: WP_044945140.1
2. enolase;phosphoglycerate enolase;phosphopyruvate hydratase, EC 4.2.1.11
   2-phospho-D-glycerate ⇌ phosphoenolpyruvate + H2O  (system)
   Genes: WP_044944935.1 or WP_044945806.1

[2Fe-2S] iron-sulfur cluster biosynthesis
1. cysteine desulfurase;L-cysteine desulfurase, EC 2.8.1.7
   L-cysteine + -Cys- → L-alanine + 3-disulfanylalanine residue  (system)
   Genes: WP_008403025.1

L-methionine biosynthesis III
1. cob(I)alamin-dependent methionine synthase, EC 2.1.1.13
   5-METHYL-THF-GLU-N + L-homocysteine → L-methionine + H4PteGlun  (system)
   Genes: WP_008400900.1 or WP_008401807.1

L-methionine salvage from L-homocysteine
1. cob(I)alamin-dependent methionine synthase, EC 2.1.1.13
   5-METHYL-THF-GLU-N + L-homocysteine → L-methionine + H4PteGlun  (system)
   Genes: WP_008400900.1 or WP_008401807.1

3,8-divinyl-chlorophyllide a biosynthesis II (anaerobic)
1. coproporphyrinogen dehydrogenase;coproporphyrinogen III dehydrogenase, EC 1.3.98.3
   coproporphyrinogen III + 2 S-Adenosyl-L-methionine → 2 CO2 + 2 5'-deoxyadenosine + 2 L-methionine + protoporphyrinogen IX  (system)
   Genes: WP_008401759.1 or WP_008403016.1

heme b biosynthesis II (anaerobic)
1. coproporphyrinogen dehydrogenase;coproporphyrinogen III dehydrogenase, EC 1.3.98.3
   coproporphyrinogen III + 2 S-Adenosyl-L-methionine → 2 CO2 + 2 5'-deoxyadenosine + 2 L-methionine + protoporphyrinogen IX  (system)
   Genes: WP_008401759.1 or WP_008403016.1

tetrahydrofolate biosynthesis
1. (2-amino-4-hydroxy-7,8-dihydropteridin-6-yl)methyl-diphosphate:4-aminobenzoate 2-amino-4-hydroxydihydropteridine-6-methenyltransferase;dihydropteroate synthase, EC 2.5.1.15
   (7,8-dihydropterin-6-yl)methyl diphosphate + 4-aminobenzoate → 7,8-dihydropteroate + diphosphate  (system)
   Genes: WP_008401512.1
2. dihydrofolate synthetase;folylpolyglutamate synthase, EC 6.3.2.12
   7,8-dihydropteroate + ATP + L-glutamate → ADP + 7,8-dihydrofolate monoglutamate + H+ + phosphate  (system)
   Genes: WP_008401510.1

guanine and guanosine salvage
1. guanosine phosphorylase, EC 2.4.2.15, 2.4.2.1
   guanosine + phosphate ⇌ guanine + alpha-D-ribose-1-phosphate  (system)
   Genes: WP_044945069.1
2. guanine phosphoribosyltransferase, EC 2.4.2.8
   guanine + 5-phospho-alpha-D-ribose 1-diphosphate → GMP + diphosphate  (system)
   Genes: WP_044946003.1

guanine and guanosine salvage II
1. guanine phosphoribosyltransferase, EC 2.4.2.8
   guanine + 5-phospho-alpha-D-ribose 1-diphosphate → GMP + diphosphate  (system)
   Genes: WP_044946003.1

6-hydroxymethyl-dihydropterin diphosphate biosynthesis III (Chlamydia)
1. GTP cyclohydrolase II, EC 3.5.4.25
   GTP + 3 H2O → 2,5-diamino-6-(5-phospho-D-ribosylamino)pyrimidin-4(3H)-one + formate + diphosphate + 2 H+  (system)
   Genes: WP_008402942.1

toxoflavin biosynthesis
1. GTP cyclohydrolase II, EC 3.5.4.25
   GTP + 3 H2O → 2,5-diamino-6-(5-phospho-D-ribosylamino)pyrimidin-4(3H)-one + formate + diphosphate + 2 H+  (system)
   Genes: WP_008402942.1

6-hydroxymethyl-dihydropterin diphosphate biosynthesis I
1. GTP cyclohydrolase;GTP cyclohydrolase I, EC 3.5.4.16
   GTP + H2O → 7,8-dihydroneopterin 3'-triphosphate + formate + H+  (system)
   Genes: WP_008401371.1

6-hydroxymethyl-dihydropterin diphosphate biosynthesis IV (Plasmodium)
1. GTP cyclohydrolase;GTP cyclohydrolase I, EC 3.5.4.16
   GTP + H2O → 7,8-dihydroneopterin 3'-triphosphate + formate + H+  (system)
   Genes: WP_008401371.1

drosopterin and aurodrosopterin biosynthesis
1. GTP cyclohydrolase;GTP cyclohydrolase I, EC 3.5.4.16
   GTP + H2O → 7,8-dihydroneopterin 3'-triphosphate + formate + H+  (system)
   Genes: WP_008401371.1

erythro-tetrahydrobiopterin biosynthesis I
1. GTP cyclohydrolase;GTP cyclohydrolase I, EC 3.5.4.16
   GTP + H2O → 7,8-dihydroneopterin 3'-triphosphate + formate + H+  (system)
   Genes: WP_008401371.1

erythro-tetrahydrobiopterin biosynthesis II
1. GTP cyclohydrolase;GTP cyclohydrolase I, EC 3.5.4.16
   GTP + H2O → 7,8-dihydroneopterin 3'-triphosphate + formate + H+  (system)
   Genes: WP_008401371.1

preQ0 biosynthesis
1. GTP cyclohydrolase;GTP cyclohydrolase I, EC 3.5.4.16
   GTP + H2O → 7,8-dihydroneopterin 3'-triphosphate + formate + H+  (system)
   Genes: WP_008401371.1
2. 7-cyano-7-deazaguanine synthase, EC 6.3.4.20
   ammonium + ATP + 7-carboxy-7-deazaguanine → preQ0 + ADP + H+ + phosphate + H2O  (system)
   Genes: WP_008401372.1

tetrahydromonapterin biosynthesis
1. GTP cyclohydrolase;GTP cyclohydrolase I, EC 3.5.4.16
   GTP + H2O → 7,8-dihydroneopterin 3'-triphosphate + formate + H+  (system)
   Genes: WP_008401371.1

threo-tetrahydrobiopterin biosynthesis
1. GTP cyclohydrolase;GTP cyclohydrolase I, EC 3.5.4.16
   GTP + H2O → 7,8-dihydroneopterin 3'-triphosphate + formate + H+  (system)
   Genes: WP_008401371.1

tRNA-uridine 2-thiolation (yeast mitochondria)
1. 5-carboxymethylaminomethyluridineuridine-[tRNA] synthase;5-carboxymethylaminomethyluridine-tRNA synthase
   an oxidized electron carrier + glycine + GTP + (-)CH2H4folate + H2O + a tRNA uridine34 → DIHYDROFOLATE-GLU-N + A(H2) + GDP + 2 H+ + phosphate + 5-carbo-me-ami-me-ur-34-tRNALeu  (system)
   Genes: WP_008401682.1
2. cysteine desulfurase;L-cysteine:[protein cysteine] sulfurtransferase
   L-cysteine + -Cys- → L-alanine + C15812  (system)
   Genes: WP_008403025.1

purine deoxyribonucleosides salvage
1. dGMP kinase;deoxyguanylate kinase, EC 2.7.4.13, 2.7.4.12
   ATP + dGMP ⇌ ADP + dGDP  (system)
   Genes: WP_008401576.1
2. dGDP kinase, EC 2.7.4.6
   ATP + dGDP → ADP + dGTP  (system)
   Genes: WP_021944968.1

methylglyoxal degradation I
1. S-lactoylglutathione hydrolase;glyoxalase II (cytoplasmic);hydroxyacylglutathione hydrolase, EC 3.1.2.6
   (R)-S-lactoylglutathione + H2O → (R)-lactate + glutathione + H+  (system)
   Genes: WP_008401758.1

rhizocticin A and B biosynthesis
1. phosphonoacetaldehyde aldolase
   phosphonoacetaldehyde + oxaloacetate + H+ → CO2 + 2-keto-4-hydroxy-5-phosphopentanoate  (system)
   Genes: WP_008400103.1
   Evidence: PMID 20142038

muropeptide degradation
1. alanylglutamate dipeptidase, EC 3.4.13.18
   L-alanyl-L-glutamate + H2O → L-glutamate + L-alanine  (system)
   Genes: WP_008401708.1

glycerol degradation I
1. glycerol kinase, EC 2.7.1.30
   ATP + glycerol ⇌ ADP + sn-glycerol 3-phosphate + H+  (system)
   Genes: WP_044944574.1

CDP-diacylglycerol biosynthesis I
1. glycerol-3-phosphate dehydrogenase, EC 1.1.1.94
   glycerone phosphate + NADH-P-OR-NOP + H+ → sn-glycerol 3-phosphate + NAD(P)+  (system)
   Genes: WP_008400923.1
2. phosphatidate cytidylyltransferase;CTP:phosphatidate cytidyltransferase;CDP-diacylglycerol synthase, EC 2.7.7.41
   CTP + 1-acyl-2-hexadecenoyl-sn-glycero-3-phosphate + H+ → CDP-DAG + diphosphate  (system)
   Genes: WP_008401601.1

tetracenomycin C biosynthesis
1. tetracenomycin E C-9 O-methyltransferase
   tetracenomycin E + S-Adenosyl-L-methionine → S-adenosyl-L-homocysteine + tetracenomycin A2  (system)
   Genes: WP_044945700.1
   Evidence: PMID 18310024

L-glutamate biosynthesis III
1. glutamate dehydrogenase 1 (NADP-dependent);glutamate dehydrogenase 2 (NADP-dependent);glutamate dehydrogenase (NADP-dependent);L-glutamate:NADP+ oxidoreductase (deaminating), EC 1.4.1.4
   L-glutamate + NADP+ + H2O ⇌ 2-oxoglutarate + ammonium + NADPH + H+  (system)
   Genes: WP_008399921.1 or WP_008400220.1

nitrate reduction V (assimilatory)
1. glutamate dehydrogenase 1 (NADP-dependent);glutamate dehydrogenase 2 (NADP-dependent);glutamate dehydrogenase (NADP-dependent);L-glutamate:NADP+ oxidoreductase (deaminating), EC 1.4.1.4
   L-glutamate + NADP+ + H2O ⇌ 2-oxoglutarate + ammonium + NADPH + H+  (system)
   Genes: WP_008399921.1 or WP_008400220.1

nitrate reduction VI (assimilatory)
1. glutamate dehydrogenase 1 (NADP-dependent);glutamate dehydrogenase 2 (NADP-dependent);glutamate dehydrogenase (NADP-dependent);L-glutamate:NADP+ oxidoreductase (deaminating), EC 1.4.1.4
   L-glutamate + NADP+ + H2O ⇌ 2-oxoglutarate + ammonium + NADPH + H+  (system)
   Genes: WP_008399921.1 or WP_008400220.1

L-glutamate biosynthesis IV
1. glutamate synthase (NADH-dependent), EC 1.4.1.14
   2-oxoglutarate + L-glutamine + NADH + H+ → 2 L-glutamate + NAD+  (system)
   Genes: WP_008401271.1 or WP_008401272.1

ammonia assimilation cycle I
1. glutamate synthase (NADH-dependent), EC 1.4.1.14
   2-oxoglutarate + L-glutamine + NADH + H+ → 2 L-glutamate + NAD+  (system)
   Genes: WP_008401271.1 or WP_008401272.1

GDP-glucose biosynthesis
1. glucokinase;alpha-D-glucopyranose 6-kinase;ATP:D-glucose 6-phosphotransferase;hexokinase, EC 2.7.1.1, 2.7.1.2
   ATP + D-Glucose → ADP + D-glucose-6-phosphate + H+  (system)
   Genes: WP_008401345.1
2. phosphoglucomutase;alpha-phosphoglucomutase, EC 5.4.2.2
   alpha-D-glucopyranose 1-phosphate ⇌ D-glucose-6-phosphate  (system)
   Genes: WP_044944489.1

glucose and glucose-1-phosphate degradation
1. glucokinase;alpha-D-glucopyranose 6-kinase;ATP:D-glucose 6-phosphotransferase;hexokinase, EC 2.7.1.1, 2.7.1.2
   ATP + D-Glucose → ADP + D-glucose-6-phosphate + H+  (system)
   Genes: WP_008401345.1
2. phosphoglucomutase;alpha-phosphoglucomutase, EC 5.4.2.2
   alpha-D-glucopyranose 1-phosphate ⇌ D-glucose-6-phosphate  (system)
   Genes: WP_044944489.1

trehalose degradation I (low osmolarity)
1. trehalose-6-phosphate hydrolase, EC 3.2.1.93
   alpha,alpha-trehalose 6-phosphate + H2O → D-glucose-6-phosphate + D-Glucose  (system)
   Genes: WP_008401996.1
2. glucokinase;alpha-D-glucopyranose 6-kinase;ATP:D-glucose 6-phosphotransferase;hexokinase, EC 2.7.1.1, 2.7.1.2
   ATP + D-Glucose → ADP + D-glucose-6-phosphate + H+  (system)
   Genes: WP_008401345.1

trehalose degradation II (cytosolic)
1. glucokinase;alpha-D-glucopyranose 6-kinase;ATP:D-glucose 6-phosphotransferase;hexokinase, EC 2.7.1.1, 2.7.1.2
   ATP + D-Glucose → ADP + D-glucose-6-phosphate + H+  (system)
   Genes: WP_008401345.1

trehalose degradation IV
1. glucokinase;alpha-D-glucopyranose 6-kinase;ATP:D-glucose 6-phosphotransferase;hexokinase, EC 2.7.1.1, 2.7.1.2
   ATP + D-Glucose → ADP + D-glucose-6-phosphate + H+  (system)
   Genes: WP_008401345.1

trehalose degradation V
1. glucokinase;alpha-D-glucopyranose 6-kinase;ATP:D-glucose 6-phosphotransferase;hexokinase, EC 2.7.1.1, 2.7.1.2
   ATP + D-Glucose → ADP + D-glucose-6-phosphate + H+  (system)
   Genes: WP_008401345.1
2. phosphoglucomutase;alpha-phosphoglucomutase, EC 5.4.2.2
   alpha-D-glucopyranose 1-phosphate ⇌ D-glucose-6-phosphate  (system)
   Genes: WP_044944489.1

glycogen biosynthesis I (from ADP-D-Glucose)
1. ADP-glucose pyrophosphorylase;glucose 1-phosphate adenylyltransferase;glucose-1-phosphate adenylyltransferase, EC 2.7.7.27
   ATP + alpha-D-glucopyranose 1-phosphate + H+ → ADP-alpha-D-glucose + diphosphate  (system)
   Genes: WP_008400200.1 or WP_008400201.1
2. phosphoglucomutase;alpha-phosphoglucomutase, EC 5.4.2.2
   alpha-D-glucopyranose 1-phosphate ⇌ D-glucose-6-phosphate  (system)
   Genes: WP_044944489.1

tetrahydrofolate salvage from 5,10-methenyltetrahydrofolate
1. methenyl tetrahydrofolate cyclohydrolase;methenyltetrahydrofolate cyclohydrolase;5,10-methenyltetrahydrofolate 5-hydrolase (decyclizing);5,10-methenyl-tetrahydropteroyl-[gamma-Glu] 5-hydrolase (decyclizing), EC 3.5.4.9
   5-10-METHENYL-THF-GLU-N + H2O ⇌ FORMYL-THF-GLU-N + H+  (system)
   Genes: WP_008400760.1
2. phosphoribosylglycinamide formyltransferase, EC 2.1.2.2
   N1-(5-phospho-beta-D-ribosyl)glycinamide + FORMYL-THF-GLU-N ⇌ N2-formyl-N1-(5-phospho-beta-D-ribosyl)glycinamide + H+ + H4PteGlun  (system)
   Genes: WP_008403066.1

guanosine nucleotides degradation III
1. guanosine phosphorylase, EC 2.4.2.15, 2.4.2.1
   guanosine + phosphate ⇌ guanine + alpha-D-ribose-1-phosphate  (system)
   Genes: WP_044945069.1

nucleoside and nucleotide degradation (archaea)
1. guanosine phosphorylase, EC 2.4.2.15, 2.4.2.1
   guanosine + phosphate ⇌ guanine + alpha-D-ribose-1-phosphate  (system)
   Genes: WP_044945069.1
2. uridine phosphorylase, EC 2.4.2.2, 2.4.2.3
   phosphate + uridine ⇌ alpha-D-ribose-1-phosphate + uracil  (system)
   Genes: WP_008400538.1

D-galactose detoxification
1. galactokinase, EC 2.7.1.6
   alpha-D-galactopyranose + ATP ⇌ ADP + alpha-D-galactose 1-phosphate + H+  (system)
   Genes: WP_044945231.1
2. UDP-glucose 4-epimerase;UDP-galactose 4-epimerase;UDP-D-glucose/UDP-D-galactose 4-epimerase;UDP-glucose-4-epimerase, EC 5.1.3.2
   UDP-alpha-D-glucose ⇌ UDP-alpha-D-galactose  (system)
   Genes: WP_008402329.1

4-aminobutanoate degradation I
1. 4-aminobutyrate transaminase;gamma-aminobutyrate transaminase;4-aminobutyrate aminotransferase, EC 2.6.1.19
   2-oxoglutarate + 4-aminobutanoate ⇌ L-glutamate + succinate semialdehyde  (system)
   Genes: WP_044945797.1

4-aminobutanoate degradation II
1. 4-aminobutyrate transaminase;gamma-aminobutyrate transaminase;4-aminobutyrate aminotransferase, EC 2.6.1.19
   2-oxoglutarate + 4-aminobutanoate ⇌ L-glutamate + succinate semialdehyde  (system)
   Genes: WP_044945797.1

4-aminobutanoate degradation III
1. 4-aminobutyrate transaminase;gamma-aminobutyrate transaminase;4-aminobutyrate aminotransferase, EC 2.6.1.19
   2-oxoglutarate + 4-aminobutanoate ⇌ L-glutamate + succinate semialdehyde  (system)
   Genes: WP_044945797.1

GABA shunt
1. 4-aminobutyrate transaminase;gamma-aminobutyrate transaminase;4-aminobutyrate aminotransferase, EC 2.6.1.19
   2-oxoglutarate + 4-aminobutanoate ⇌ L-glutamate + succinate semialdehyde  (system)
   Genes: WP_044945797.1

L-glutamate degradation IV
1. 4-aminobutyrate transaminase;gamma-aminobutyrate transaminase;4-aminobutyrate aminotransferase, EC 2.6.1.19
   2-oxoglutarate + 4-aminobutanoate ⇌ L-glutamate + succinate semialdehyde  (system)
   Genes: WP_044945797.1

nicotine degradation I (pyridine pathway)
1. 2-oxoglutaramate amidase;2-oxoglutaramate omega-amidase;2-ketoglutaramate amidase, EC 3.5.1.111
   2-oxoglutaramate + H2O → 2-oxoglutarate + ammonium  (system)
   Genes: WP_008400476.1
   Evidence: PMID 21288482
2. 4-aminobutyrate transaminase;gamma-aminobutyrate transaminase;4-aminobutyrate aminotransferase, EC 2.6.1.19
   2-oxoglutarate + 4-aminobutanoate ⇌ L-glutamate + succinate semialdehyde  (system)
   Genes: WP_044945797.1

TCA cycle II (plants and fungi)
1. fumarase;fumarate hydratase;fumarase C;fumarase A;fumarase B, EC 4.2.1.2
   (S)-malate ⇌ fumarate + H2O  (system)
   Genes: WP_044945526.1
2. citrate synthase, EC 2.3.3.16, 2.3.3.1
   acetyl-CoA + oxaloacetate + H2O → citrate + CoA + H+  (system)
   Genes: WP_008402756.1 or WP_119962654.1

TCA cycle III (animals)
1. fumarase;fumarate hydratase;fumarase C;fumarase A;fumarase B, EC 4.2.1.2
   (S)-malate ⇌ fumarate + H2O  (system)
   Genes: WP_044945526.1
2. citrate synthase, EC 2.3.3.16, 2.3.3.1
   acetyl-CoA + oxaloacetate + H2O → citrate + CoA + H+  (system)
   Genes: WP_008402756.1 or WP_119962654.1

anaerobic energy metabolism (invertebrates, mitochondrial)
1. fumarase;fumarate hydratase;fumarase C;fumarase A;fumarase B, EC 4.2.1.2
   (S)-malate ⇌ fumarate + H2O  (system)
   Genes: WP_044945526.1
2. propionyl-CoA carboxylase;propionyl CoA carboxylase, EC 6.4.1.3
   ATP + hydrogencarbonate + propanoyl-CoA ⇌ ADP + (S)-methylmalonyl-CoA + H+ + phosphate  (system)
   Genes: WP_008400763.1

pyruvate fermentation to propanoate I
1. fumarase;fumarate hydratase;fumarase C;fumarase A;fumarase B, EC 4.2.1.2
   (S)-malate ⇌ fumarate + H2O  (system)
   Genes: WP_044945526.1

reductive TCA cycle II
1. fumarase;fumarate hydratase;fumarase C;fumarase A;fumarase B, EC 4.2.1.2
   (S)-malate ⇌ fumarate + H2O  (system)
   Genes: WP_044945526.1
2. pyruvate synthase;pyruvate:ferredoxin oxidoreductase;pyruvate ferredoxin oxidoreductase;pyruvate-ferredoxin oxidoreductase, EC 1.2.7.1
   CoA + 2 Oxidized-ferredoxins + pyruvate ⇌ acetyl-CoA + CO2 + H+ + 2 Reduced-ferredoxins  (system)
   Genes: WP_008402650.1 or WP_008402653.1 or WP_008402654.1

superpathway of glyoxylate cycle and fatty acid degradation
1. fumarase;fumarate hydratase;fumarase C;fumarase A;fumarase B, EC 4.2.1.2
   (S)-malate ⇌ fumarate + H2O  (system)
   Genes: WP_044945526.1
2. phosphoenolpyruvate carboxykinase (ATP), EC 4.1.1.49
   ATP + oxaloacetate → ADP + CO2 + phosphoenolpyruvate  (system)
   Genes: WP_008401912.1

D-serine degradation
1. 2-iminopropanoate deaminase, EC 3.5.99.10
   2-iminopropanoate + H2O → ammonium + pyruvate  (system)
   Genes: WP_008401150.1

L-cysteine degradation II
1. 2-iminopropanoate deaminase, EC 3.5.99.10
   2-iminopropanoate + H2O → ammonium + pyruvate  (system)
   Genes: WP_008401150.1

L-methionine biosynthesis II (plants)
1. 2-iminopropanoate deaminase, EC 3.5.99.10
   2-iminopropanoate + H2O → ammonium + pyruvate  (system)
   Genes: WP_008401150.1

L-serine degradation
1. 2-iminopropanoate deaminase, EC 3.5.99.10
   2-iminopropanoate + H2O → ammonium + pyruvate  (system)
   Genes: WP_008401150.1

L-tryptophan degradation II (via pyruvate)
1. 2-iminopropanoate deaminase, EC 3.5.99.10
   2-iminopropanoate + H2O → ammonium + pyruvate  (system)
   Genes: WP_008401150.1

felinine and 3-methyl-3-sulfanylbutan-1-ol biosynthesis
1. 2-iminopropanoate deaminase, EC 3.5.99.10
   2-iminopropanoate + H2O → ammonium + pyruvate  (system)
   Genes: WP_008401150.1

glutathione-mediated detoxification I
1. 2-iminopropanoate deaminase, EC 3.5.99.10
   2-iminopropanoate + H2O → ammonium + pyruvate  (system)
   Genes: WP_008401150.1

glycine betaine degradation I
1. 2-iminopropanoate deaminase, EC 3.5.99.10
   2-iminopropanoate + H2O → ammonium + pyruvate  (system)
   Genes: WP_008401150.1

L-cysteine biosynthesis III (from L-homocysteine)
1. 2-iminobutanoate deaminase, EC 3.5.99.10
   2-iminobutanoate + H+ + H2O → 2-oxobutanoate + ammonium  (system)
   Genes: WP_008401150.1

L-methionine degradation II
1. 2-iminobutanoate deaminase, EC 3.5.99.10
   2-iminobutanoate + H+ + H2O → 2-oxobutanoate + ammonium  (system)
   Genes: WP_008401150.1

L-threonine degradation I
1. 2-iminobutanoate deaminase, EC 3.5.99.10
   2-iminobutanoate + H+ + H2O → 2-oxobutanoate + ammonium  (system)
   Genes: WP_008401150.1

hypoglycin biosynthesis
1. 2-iminobutanoate deaminase, EC 3.5.99.10
   2-iminobutanoate + H+ + H2O → 2-oxobutanoate + ammonium  (system)
   Genes: WP_008401150.1

D-sorbitol degradation I
1. fructokinase;ATP:D-fructose 6-phosphotransferase;manno(fructo)kinase, EC 2.7.1.4
   ATP + beta-D-fructofuranose → ADP + beta-D-fructofuranose 6-phosphate + H+  (system)
   Genes: WP_008402273.1

mannitol cycle
1. fructokinase;ATP:D-fructose 6-phosphotransferase;manno(fructo)kinase, EC 2.7.1.4
   ATP + beta-D-fructofuranose → ADP + beta-D-fructofuranose 6-phosphate + H+  (system)
   Genes: WP_008402273.1

sucrose degradation I (sucrose phosphotransferase)
1. sucrose hydrolase;sucrase;sucrose-6-phosphate hydrolase
   sucrose 6G-phosphate + H2O → beta-D-fructofuranose + beta-D-glucose 6-phosphate  (system)
   Genes: WP_008402304.1
2. fructokinase;ATP:D-fructose 6-phosphotransferase;manno(fructo)kinase, EC 2.7.1.4
   ATP + beta-D-fructofuranose → ADP + beta-D-fructofuranose 6-phosphate + H+  (system)
   Genes: WP_008402273.1

sucrose degradation VII (sucrose 3-dehydrogenase)
1. fructokinase;ATP:D-fructose 6-phosphotransferase;manno(fructo)kinase, EC 2.7.1.4
   ATP + beta-D-fructofuranose → ADP + beta-D-fructofuranose 6-phosphate + H+  (system)
   Genes: WP_008402273.1

folate polyglutamylation
1. formate--tetrahydrofolate ligase;formate:tetrahydrofolate ligase;formyltetrahydrofolate synthetase;formate:tetrahydropteroylpolyglutamate ligase;formate-tetrahydrofolate ligase, EC 6.3.4.3
   ATP + formate + H4PteGlun ⇌ ADP + FORMYL-THF-GLU-N + phosphate  (system)
   Genes: WP_008400758.1

carbon tetrachloride degradation II
1. NADP-dependent formate dehydrogenase, EC 1.17.1.10
   formate + NADP+ ⇌ CO2 + NADPH  (system)
   Genes: WP_008399923.1

ADP-L-glycero-beta-D-manno-heptose biosynthesis
1. D-sedoheptulose 7-phosphate isomerase, EC 5.3.1.28
   Sedoheptulose7-phosphate → D-glycero-D-manno-heptose 7-phosphate  (system)
   Genes: WP_008401397.1

detoxification of reactive carbonyls in chloroplasts
1. methylglyoxal reductase
   methylglyoxal + NADPH + H+ → acetol + NADP+  (system)
   Genes: WP_008402330.1

methylglyoxal degradation III
1. methylglyoxal reductase
   methylglyoxal + NADPH + H+ → acetol + NADP+  (system)
   Genes: WP_008402330.1

flavin biosynthesis IV (mammalian)
1. riboflavin kinase, EC 2.7.1.26
   ATP + riboflavin → ADP + FMN + H+  (system)
   Genes: WP_008401011.1
2. FAD synthetase;FMN adenylyltransferase, EC 2.7.7.2
   ATP + FMN + H+ → FAD + diphosphate  (system)
   Genes: WP_008401011.1

L-alanine biosynthesis III
1. cysteine desulfurase;L-cysteine:[protein cysteine] sulfurtransferase
   L-cysteine + -Cys- → L-alanine + C15812  (system)
   Genes: WP_008403025.1

molybdenum cofactor biosynthesis
1. cysteine desulfurase;L-cysteine:[protein cysteine] sulfurtransferase
   L-cysteine + -Cys- → L-alanine + C15812  (system)
   Genes: WP_008403025.1

tRNA-uridine 2-thiolation (cytoplasmic)
1. cysteine desulfurase;L-cysteine:[protein cysteine] sulfurtransferase
   L-cysteine + -Cys- → L-alanine + C15812  (system)
   Genes: WP_008403025.1

tRNA-uridine 2-thiolation (mammalian mitochondria)
1. cysteine desulfurase;L-cysteine:[protein cysteine] sulfurtransferase
   L-cysteine + -Cys- → L-alanine + C15812  (system)
   Genes: WP_008403025.1

tRNA-uridine 2-thiolation (thermophilic bacteria)
1. cysteine desulfurase;L-cysteine:[protein cysteine] sulfurtransferase
   L-cysteine + -Cys- → L-alanine + C15812  (system)
   Genes: WP_008403025.1

D-allose degradation
1. allose-6-phosphate isomerase
   aldehydo-D-allose 6-phosphate ⇌ D-allulose 6-phosphate  (system)
   Genes: WP_021944910.1

pyridoxal 5'-phosphate biosynthesis I
1. 1-deoxy-D-xylulose-5-phosphate synthase;1-deoxy-D-xylulose 5-phosphate synthase;1-deoxyxylulose-5-phosphate synthase, EC 2.2.1.7
   D-glyceraldehyde 3-phosphate + H+ + pyruvate → CO2 + 1-deoxy-D-xylulose 5-phosphate  (system)
   Genes: WP_008399968.1 or WP_008401038.1 or WP_044945413.1

pyrimidine deoxyribonucleotides dephosphorylation
1. dUTP diphosphatase;dUTP pyrophosphohydrolase;deoxyuridine 5'-triphosphate nucleotidohydrolase;deoxyuridine triphosphatase, EC 3.6.1.23, 3.6.1.9
   dUTP + H2O → dUMP + diphosphate + H+  (system)
   Genes: WP_008400192.1

dTDP-3-acetamido-3,6-dideoxy-alpha-D-glucose biosynthesis
1. glucose-1-phosphate thymidylyltransferase;dTDP-glucose pyrophosphorylase, EC 2.7.7.24
   alpha-D-glucopyranose 1-phosphate + H+ + dTTP → dTDP-alpha-D-glucose + diphosphate  (system)
   Genes: WP_008401266.1 or WP_008403088.1
2. dTDP-glucose 4,6-dehydratase;dTDP-D-glucose 4,6-dehydratase;dTDP-glucose-4,6-dehydratase, EC 4.2.1.46
   dTDP-alpha-D-glucose → dTDP-4-dehydro-6-deoxy-alpha-D-glucopyranose + H2O  (system)
   Genes: WP_008401267.1

dTDP-3-acetamido-alpha-D-fucose biosynthesis
1. glucose-1-phosphate thymidylyltransferase;dTDP-glucose pyrophosphorylase, EC 2.7.7.24
   alpha-D-glucopyranose 1-phosphate + H+ + dTTP → dTDP-alpha-D-glucose + diphosphate  (system)
   Genes: WP_008401266.1 or WP_008403088.1
2. dTDP-glucose 4,6-dehydratase;dTDP-D-glucose 4,6-dehydratase;dTDP-glucose-4,6-dehydratase, EC 4.2.1.46
   dTDP-alpha-D-glucose → dTDP-4-dehydro-6-deoxy-alpha-D-glucopyranose + H2O  (system)
   Genes: WP_008401267.1

dTDP-6-deoxy-alpha-D-allose biosynthesis
1. glucose-1-phosphate thymidylyltransferase;dTDP-glucose pyrophosphorylase, EC 2.7.7.24
   alpha-D-glucopyranose 1-phosphate + H+ + dTTP → dTDP-alpha-D-glucose + diphosphate  (system)
   Genes: WP_008401266.1 or WP_008403088.1
2. dTDP-glucose 4,6-dehydratase;dTDP-D-glucose 4,6-dehydratase;dTDP-glucose-4,6-dehydratase, EC 4.2.1.46
   dTDP-alpha-D-glucose → dTDP-4-dehydro-6-deoxy-alpha-D-glucopyranose + H2O  (system)
   Genes: WP_008401267.1

dTDP-D-beta-fucofuranose biosynthesis
1. glucose-1-phosphate thymidylyltransferase;dTDP-glucose pyrophosphorylase, EC 2.7.7.24
   alpha-D-glucopyranose 1-phosphate + H+ + dTTP → dTDP-alpha-D-glucose + diphosphate  (system)
   Genes: WP_008401266.1 or WP_008403088.1
2. dTDP-glucose 4,6-dehydratase;dTDP-D-glucose 4,6-dehydratase;dTDP-glucose-4,6-dehydratase, EC 4.2.1.46
   dTDP-alpha-D-glucose → dTDP-4-dehydro-6-deoxy-alpha-D-glucopyranose + H2O  (system)
   Genes: WP_008401267.1

dTDP-D-desosamine biosynthesis
1. glucose-1-phosphate thymidylyltransferase;dTDP-glucose pyrophosphorylase, EC 2.7.7.24
   alpha-D-glucopyranose 1-phosphate + H+ + dTTP → dTDP-alpha-D-glucose + diphosphate  (system)
   Genes: WP_008401266.1 or WP_008403088.1
2. dTDP-glucose 4,6-dehydratase;dTDP-D-glucose 4,6-dehydratase;dTDP-glucose-4,6-dehydratase, EC 4.2.1.46
   dTDP-alpha-D-glucose → dTDP-4-dehydro-6-deoxy-alpha-D-glucopyranose + H2O  (system)
   Genes: WP_008401267.1

dTDP-D-forosamine biosynthesis
1. glucose-1-phosphate thymidylyltransferase;dTDP-glucose pyrophosphorylase, EC 2.7.7.24
   alpha-D-glucopyranose 1-phosphate + H+ + dTTP → dTDP-alpha-D-glucose + diphosphate  (system)
   Genes: WP_008401266.1 or WP_008403088.1
2. dTDP-glucose 4,6-dehydratase;dTDP-D-glucose 4,6-dehydratase;dTDP-glucose-4,6-dehydratase, EC 4.2.1.46
   dTDP-alpha-D-glucose → dTDP-4-dehydro-6-deoxy-alpha-D-glucopyranose + H2O  (system)
   Genes: WP_008401267.1

dTDP-D-olivose, dTDP-D-oliose and dTDP-D-mycarose biosynthesis
1. glucose-1-phosphate thymidylyltransferase;dTDP-glucose pyrophosphorylase, EC 2.7.7.24
   alpha-D-glucopyranose 1-phosphate + H+ + dTTP → dTDP-alpha-D-glucose + diphosphate  (system)
   Genes: WP_008401266.1 or WP_008403088.1
2. dTDP-glucose 4,6-dehydratase;dTDP-D-glucose 4,6-dehydratase;dTDP-glucose-4,6-dehydratase, EC 4.2.1.46
   dTDP-alpha-D-glucose → dTDP-4-dehydro-6-deoxy-alpha-D-glucopyranose + H2O  (system)
   Genes: WP_008401267.1

dTDP-D-ravidosamine and dTDP-4-acetyl-D-ravidosamine biosynthesis
1. glucose-1-phosphate thymidylyltransferase;dTDP-glucose pyrophosphorylase, EC 2.7.7.24
   alpha-D-glucopyranose 1-phosphate + H+ + dTTP → dTDP-alpha-D-glucose + diphosphate  (system)
   Genes: WP_008401266.1 or WP_008403088.1
2. dTDP-glucose 4,6-dehydratase;dTDP-D-glucose 4,6-dehydratase;dTDP-glucose-4,6-dehydratase, EC 4.2.1.46
   dTDP-alpha-D-glucose → dTDP-4-dehydro-6-deoxy-alpha-D-glucopyranose + H2O  (system)
   Genes: WP_008401267.1

dTDP-L-megosamine biosynthesis
1. glucose-1-phosphate thymidylyltransferase;dTDP-glucose pyrophosphorylase, EC 2.7.7.24
   alpha-D-glucopyranose 1-phosphate + H+ + dTTP → dTDP-alpha-D-glucose + diphosphate  (system)
   Genes: WP_008401266.1 or WP_008403088.1
2. dTDP-glucose 4,6-dehydratase;dTDP-D-glucose 4,6-dehydratase;dTDP-glucose-4,6-dehydratase, EC 4.2.1.46
   dTDP-alpha-D-glucose → dTDP-4-dehydro-6-deoxy-alpha-D-glucopyranose + H2O  (system)
   Genes: WP_008401267.1

dTDP-L-mycarose biosynthesis
1. glucose-1-phosphate thymidylyltransferase;dTDP-glucose pyrophosphorylase, EC 2.7.7.24
   alpha-D-glucopyranose 1-phosphate + H+ + dTTP → dTDP-alpha-D-glucose + diphosphate  (system)
   Genes: WP_008401266.1 or WP_008403088.1
2. dTDP-glucose 4,6-dehydratase;dTDP-D-glucose 4,6-dehydratase;dTDP-glucose-4,6-dehydratase, EC 4.2.1.46
   dTDP-alpha-D-glucose → dTDP-4-dehydro-6-deoxy-alpha-D-glucopyranose + H2O  (system)
   Genes: WP_008401267.1